OptFlux repository model iMLTC806cdf: Glycolysis / Gluconeogenesis
Organism: Clostridioides difficile 630
26 reactions.

1. ATP:oxaloacetate carboxylyase (ID_496), EC 4.1.1.49
   ATP + oxaloacetate -> phosphoenolpyruvate + ADP + CO2  (cytosol)

2. phosphopyruvate hydratase (ID_391), EC 4.2.1.11
   phosphoenolpyruvate + H2O <-> 2-phospho-D-glycerate  (cytosol)

3. phosphoglycerate mutase (ID_179), EC 5.4.2.1
   2-phospho-D-glycerate <-> 3-phospho-D-glycerate  (cytosol)

4. D-glyceraldehyde 3-phosphate:NADP+ oxidoreductase (ID_622), EC 1.2.1.9
   H2O + NADP+ + D-glyceraldehyde-3-phosphate <-> H+ + NADPH + 3-phospho-D-glycerate  (cytosol)

5. phosphoglycerate kinase (ID_233), EC 2.7.2.3
   ATP + 3-phospho-D-glycerate <-> ADP + 1,3-bisphospho-D-glycerate  (cytosol)

6. glyceraldehyde-3-phosphate dehydrogenase (phosphorylating) NADP (ID_393), EC 1.2.1.13
   H+ + NADPH + 1,3-bisphospho-D-glycerate <-> phosphate + NADP+ + D-glyceraldehyde-3-phosphate  (cytosol)

7. glyceraldehyde-3-phosphate dehydrogenase (phosphorylating) (ID_285), EC 1.2.1.12
   NADH + H+ + 1,3-bisphospho-D-glycerate <-> phosphate + NAD+ + D-glyceraldehyde-3-phosphate  (cytosol)

8. triose-phosphate isomerase (ID_596), EC 5.3.1.1
   D-glyceraldehyde-3-phosphate <-> dihydroxyacetone phosphate  (cytosol)

9. ATP:pyruvate 2-O-phosphotransferase (ID_252), EC 2.7.1.40
   phosphoenolpyruvate + ADP <-> pyruvate + ATP  (cytosol)

10. pyruvate:ferredoxin oxidoreductase (ID_53), EC 1.2.7.1
   pyruvate + CoA + 2 oxidized ferredoxin <-> acetyl-CoA + CO2 + 2 H+ + 2 reduced ferredoxin  (cytosol)

11. L-lactate dehydrogenase (ID_660), EC 1.1.1.27
   pyruvate + NADH + H+ -> NAD+ + (S)-lactate  (cytosol)

12. dihydrolipoamide dehydrogenase (ID_221), EC 1.8.1.4
   NAD+ + H-Gcv-protein-(dihydrolipoyl)lysine -> NADH + H+ + H-Gcv-protein-(lipoyl)lysine  (cytosol)

13. ATP:alpha-D-glucose 6-phosphotransferase (ID_414), EC 2.7.1.2
   ATP + alpha-D-glucose -> ADP + alpha-D-glucose 6-phosphate  (cytosol)

14. alpha-D-glucose 6-phosphate ketol-isomerase (ID_55), EC 5.3.1.9
   alpha-D-glucose 6-phosphate <-> D-fructose-6-phosphate  (cytosol)

15. beta-D-glucose 6-phosphate ketol-isomerase (ID_621), EC 5.3.1.9
   D-fructose-6-phosphate <-> beta-D-glucose-6-phosphate  (cytosol)

16. glucose-6-phosphate 1-epimerase (ID_498), EC 5.1.3.15
   beta-D-glucose-6-phosphate <-> alpha-D-glucose 6-phosphate  (cytosol)

17. phosphoglucomutase (ID_401), EC 5.4.2.2
   alpha-D-glucose 6-phosphate <-> alpha-D-glucose 1-phosphate  (cytosol)

18. D-glucose 1-phosphate phosphohydrolase (ID_39), EC 3.1.3.10
   H2O + alpha-D-glucose 1-phosphate -> phosphate + beta-D-glucose  (cytosol)

19. ATP:beta-D-glucose 6-phosphotransferase (ID_657), EC 2.7.1.2
   ATP + beta-D-glucose -> ADP + beta-D-glucose-6-phosphate  (cytosol)

20. D-glucose 1-epimerase (ID_147), EC 5.1.3.3
   alpha-D-glucose <-> beta-D-glucose  (cytosol)

21. D-glucose aldose-ketose-isomerase (ID_721), EC 5.3.1.5
   beta-D-glucose <-> D-fructose  (cytosol)

22. ethanol dehydrogenase (ID_383), EC 1.1.1.1
   NAD+ + ethanol <-> NADH + H+ + acetaldehyde  (cytosol)

23. acetaldehyde:NAD+ oxidoreductase (acetate forming) (ID_360), EC 1.2.1.3
   H2O + NAD+ + acetaldehyde -> NADH + H+ + acetate  (cytosol)

24. acetate:CoA ligase (AMP-forming) (ID_140), EC 6.2.1.1
   CoA + ATP + acetate -> acetyl-CoA + diphosphate + AMP  (cytosol)

25. AMP:fructose-1,6-bisphosphate phosphotransferase (ID_654), EC 2.7.1.146
   AMP + fructose-1,6-bisphosphate -> ADP + D-fructose-6-phosphate  (cytosol)

26. gluconolactonase (ID_473), EC 3.1.1.17
   H2O + D-glucono-1,5-lactone -> D-gluconate  (cytosol)